Vitamin B2 metabolism in Peptostreptococcus stomatis DSM 17678
Subsystem of Peptostreptococcus_stomatis_DSM_17678 (opencobra/cobratoolbox), a genome-scale metabolic model of Peptostreptococcus stomatis DSM 17678. It holds 12 reactions and 10 genes.

1. 3,4-Dihydroxy-2-butanone-4-phosphate synthase (DB4PS), EC 4.1.99.12
   D-ribulose 5-phosphate(2-) => H+ + Formate + 3,4-dihydroxy-2-butanone 4-phosphate  (cytosol)
   Genes: 596315.3.peg.1616

2. riboflavin synthase (RBFSa), EC 2.5.1.78, 2.5.1.9
   3,4-dihydroxy-2-butanone 4-phosphate + 4-(1-D-Ribitylamino)-5-aminouracil => 2 H2O + phosphate + 6,7-Dimethyl-8-(1-D-ribityl)lumazine  (cytosol)
   Genes: 596315.3.peg.1617

3. riboflavin synthase (RBFSb), EC 2.5.1.9
   2 6,7-Dimethyl-8-(1-D-ribityl)lumazine => Riboflavin + 4-(1-D-Ribitylamino)-5-aminouracil  (cytosol)
   Genes: 596315.3.peg.1615

4. flavin reductase (NAD) (FLVRx), EC 1.5.1.36, 1.5.1.41
   H+ + NADH + Riboflavin => NAD+ + Reduced riboflavin  (cytosol)
   Genes: g.2602.peg.94

5. riboflavin kinase (RBFK), EC 2.7.1.26
   ATP + Riboflavin => H+ + ADP + FMN  (cytosol)
   Genes: 596315.3.peg.1369

6. FMN adenylyltransferase (FMNAT), EC 2.7.7.2
   H+ + ATP + FMN => Diphosphate + FAD  (cytosol)
   Genes: 596315.3.peg.1369

7. GTP cyclohydrolase II (GTPCII)
   3 H2O + GTP => 2 H+ + Diphosphate + Formate + 2,5-Diamino-6-hydroxy-4-(5-phosphoribosylamino)-pyrimidine  (cytosol)
   Genes: g.2602.peg.874

8. diaminohydroxyphosphoribosylaminopyrimidine deaminase (DHPPDA)
   H2O + H+ + 2,5-Diamino-6-hydroxy-4-(5-phosphoribosylamino)-pyrimidine => Ammonium + 5-Amino-6-(5-phosphoribosylamino)uracil  (cytosol)
   Genes: g.2602.peg.86 and g.2602.peg.86

9. 5-amino-6-(5-phosphoribosylamino)uracil reductase (APRAUR), EC 1.1.1.193
   H+ + NADPH + 5-Amino-6-(5-phosphoribosylamino)uracil => NADP+ + 5-Amino-6-(5-phosphoribitylamino)uracil  (cytosol)
   Genes: 596315.3.peg.1614

10. GTP cyclohydrolase II (25drapp) (GTPCII2), EC 3.5.4.25
   3 H2O + GTP => 2 H+ + Diphosphate + Formate + 2,5-Diamino-6-(ribosylamino)-4-(3H)-pyrimidinone 5-phosphate  (cytosol)
   Genes: 596315.3.peg.1616

11. diaminohydroxyphosphoribosylaminopryrimidine deaminase (25drapp) (DHPPDA2), EC 3.5.4.26
   H2O + H+ + 2,5-Diamino-6-(ribosylamino)-4-(3H)-pyrimidinone 5-phosphate => Ammonium + 5-Amino-6-(5-phosphoribosylamino)uracil  (cytosol)
   Genes: 596315.3.peg.1614

12. GTP diphosphokinase (GTPDPK), EC 2.7.6.5
   ATP + GTP => H+ + AMP + Guanosine 3-diphosphate 5-triphosphate  (cytosol)
   Genes: g.2602.peg.1694 or g.2602.peg.779

Genes: 596315.3.peg.1614, 596315.3.peg.1616, g.2602.peg.86, g.2602.peg.94, 596315.3.peg.1369, g.2602.peg.874, g.2602.peg.1694, g.2602.peg.779, 596315.3.peg.1617, 596315.3.peg.1615